A KEGG organism pathway
Organism: Francisella tularensis subsp. holarctica 425 (Prokaryotes > Bacteria > other Gammaproteobacteria > Francisella)
The steps and any description are KEGG's general ones. This genome's genes are matched to them by orthology.

## Genes
* CH68_2066: D-alanine--D-alanine ligase family protein [K01921; EC 6.3.2.4]
* alr (CH68_1446): alanine racemase [K01775; EC 5.1.1.1]
* murF (CH68_527): UDP-N-acetylmuramoyl-tripeptide--D-alanyl-D-alanine ligase family protein [K01929; EC 6.3.2.10]
* mraY (CH68_1748): phospho-N-acetylmuramoyl-pentapeptide-transferase [K01000; EC 2.7.8.13]
* murG (CH68_1533): undecaprenyldiphospho-muramoylpentapeptide beta-N-acetylglucosaminyltransferase [K02563; EC 2.4.1.227]
* CH68_1077: D-alanyl-D-alanine carboxypeptidase family protein [K07260; EC 3.4.17.14]

This pathway is Vancomycin resistance - Francisella tularensis subsp. holarctica 425.
KEGG pathway ftz01502
Class: Human Diseases > Drug resistance: antimicrobial

Vancomycin (VCM) is a glycopeptide antibiotic agent that inhibits the synthesis of peptidolgycan in the production of bacterial cell walls. It is active in most Gram-positive bacteria and acts by binding to the D-Ala-D-Ala C-terminus of pentapeptide, thus blocking the addition of subunits to the peptidoglycan backbone. The resistance to VCM was first described among enterococci in the late 1980s in Europe. Subsequently, vancomycin-resistant enteococci (VRE) have been observed in many countries. The genes encoding resistance are carried on plasmids that can tranfer themselves from cell to cell and on tranponsons that can jump from plamids to the chromosome. Up to now, at least six resistance operon types are characterized, namely VanA, VanB, VanC, VanD, VanE and VanG. The VanA and VanB operons are detected on plasmids or in the chromosome, whereas the rest are found in the chromosome. In addition, Streptomyces, which is non-pathogenic, non-glycopeptide-producing actinomycete, also shows high-level resistance to VCM. In Streptomyces, novel genes (vanK and vanJ) are characterized with no counterparts found in the resistance clusters of pathogenic bacteria. The expression of vancomycin resistance pathway is induced by the VanS-VanR two component system, and D-Ala-D-Lac or D-Ala-D-Ser dipsipeptides are formed in place of D-Ala-D-Ala dipeptide. Thus, VCM cannot bind to pentadepsipeptide[D-Lac] or pentadepsipeptide[D-Ser]. The D-Ala-D-Lac variation shows high levels of resistance to VCM, especially in VanA type, wheras the D-Ala-D-Ser variation shows low levels of resistance. The modified pepidoglycan can interact with cross-linking enzymes (PBPs), thus cell wall is successfully formed.
